# Porphyrin metabolism - Burkholderia pseudomallei MSHR146
KEGG pathway bpsu00860
Organism: Burkholderia pseudomallei MSHR146 (Prokaryotes > Bacteria > Betaproteobacteria > Burkholderia)
Derived from the reference map by orthology, which does not show that the pathway is active here.
Class: Metabolism > Metabolism of cofactors and vitamins

Heme biosynthesis, plants and bacteria, glutamate => heme (module M00121, complete in this genome):
1) L-Glutamate => L-Glutamyl-tRNA(Glu). tRNA(Glu) + L-Glutamate + ATP <=> L-Glutamyl-tRNA(Glu) + Diphosphate + AMP (R05578, EC 6.1.1.17). Catalysed by glutamyl-tRNA synthetase: gltX (BBN_1261).
2) L-Glutamyl-tRNA(Glu) => (S)-4-Amino-5-oxopentanoate. L-Glutamyl-tRNA(Glu) + NADPH + H+ <=> (S)-4-Amino-5-oxopentanoate + tRNA(Glu) + NADP+ (R04109, EC 1.2.1.70). Catalysed by glutamyl-tRNA reductase: hemA (BBN_346).
3) (S)-4-Amino-5-oxopentanoate => 5-Aminolevulinate. 5-Aminolevulinate <=> (S)-4-Amino-5-oxopentanoate (R02272, EC 5.4.3.8). Catalysed by glutamate-1-semialdehyde 2,1-aminomutase: hemL (BBN_819), BBN_5658.
4) 5-Aminolevulinate => Porphobilinogen. 2 5-Aminolevulinate <=> Porphobilinogen + 2 H2O (R00036, EC 4.2.1.24). Catalysed by porphobilinogen synthase: BBN_236.
5) Porphobilinogen => Hydroxymethylbilane. 4 Porphobilinogen + H2O <=> Hydroxymethylbilane + 4 Ammonia (R00084, EC 2.5.1.61). Catalysed by hydroxymethylbilane synthase: hemC (BBN_2556).
6) Hydroxymethylbilane => Uroporphyrinogen III. Hydroxymethylbilane <=> Uroporphyrinogen III + H2O (R03165, EC 4.2.1.75). Catalysed by uroporphyrinogen III methyltransferase / synthase: BBN_2555.
7) Uroporphyrinogen III => Coproporphyrinogen III. Uroporphyrinogen III <=> Coproporphyrinogen III + 4 CO2 (R03197, EC 4.1.1.37). Catalysed by uroporphyrinogen decarboxylase: hemE (BBN_31).
8) Coproporphyrinogen III => Protoporphyrinogen IX. Coproporphyrinogen III + Oxygen <=> Protoporphyrinogen IX + 2 CO2 + 2 H2O (R03220, EC 1.3.3.3). Catalysed by coproporphyrinogen III oxidase: BBN_2424. Alternatively: Coproporphyrinogen III + 2 S-Adenosyl-L-methionine <=> Protoporphyrinogen IX + 2 CO2 + 2 L-Methionine + 2 5'-Deoxyadenosine (R06895, EC 1.3.98.3). Catalysed by oxygen-independent coproporphyrinogen III oxidase: hemN (BBN_1073), hemN (BBN_795).
9) Protoporphyrinogen IX => Protoporphyrin. Protoporphyrinogen IX + 3 Oxygen <=> Protoporphyrin + 3 Hydrogen peroxide (R03222, EC 1.3.3.4). Catalysed by protoporphyrinogen/coproporphyrinogen III oxidase: BBN_4712. Alternatively: Protoporphyrinogen IX + 3 Acceptor <=> Protoporphyrin + 3 Reduced acceptor (R12605, EC 1.3.99.-). Catalysed by protoporphyrinogen IX oxidase: BBN_499.
10) Protoporphyrin => Heme. Protoporphyrin + Fe2+ <=> Heme + 2 H+ (R00310, EC 4.98.1.1). Catalysed by protoporphyrin/coproporphyrin ferrochelatase: hemH (BBN_606).

Cobalamin biosynthesis, cobyrinate a,c-diamide => cobalamin (module M00122, complete in this genome):
1) Cob(II)yrinate a,c diamide => Adenosyl cobyrinate a,c diamide. 2 ATP + 2 Cob(II)yrinate a,c diamide + [Reduced NADPH---hemoprotein reductase] <=> 2 Triphosphate + 2 Adenosyl cobyrinate a,c diamide + [Oxidized NADPH---hemoprotein reductase] (R12184, EC 2.5.1.17). Catalysed by cob(I)alamin adenosyltransferase: BBN_596; cob(I)alamin adenosyltransferase: cobO (BBN_1758).
2) Adenosyl cobyrinate a,c diamide => Adenosyl cobyrinate hexaamide. Adenosyl cobyrinate a,c diamide + 4 L-Glutamine + 4 ATP + 4 H2O <=> Adenosyl cobyrinate hexaamide + 4 L-Glutamate + 4 Orthophosphate + 4 ADP (R05225, EC 6.3.5.10). Catalysed by adenosylcobyric acid synthase: cobQ (BBN_2583).
3) Adenosyl cobyrinate hexaamide => Adenosyl cobinamide. ATP + Adenosyl cobyrinate hexaamide + (R)-1-Aminopropan-2-ol <=> ADP + Orthophosphate + Adenosyl cobinamide (R07302, EC 6.3.1.10). Catalysed by cobalamin biosynthesis protein CobC: BBN_2586; adenosylcobinamide-phosphate synthase: BBN_945, cobD (BBN_2585).
4) Adenosyl cobinamide => Adenosyl cobinamide phosphate. Adenosyl cobinamide + ATP <=> Adenosyl cobinamide phosphate + ADP (R05221, EC 2.7.1.156). Catalysed by adenosylcobinamide kinase / adenosylcobinamide-phosphate guanylyltransferase: BBN_2584. Alternatively: Adenosyl cobinamide + GTP <=> Adenosyl cobinamide phosphate + GDP (R06558, EC 2.7.1.156). Catalysed by adenosylcobinamide kinase / adenosylcobinamide-phosphate guanylyltransferase: BBN_2584.
Alternative to steps 3-4: Adenosyl cobyrinate hexaamide => Adenosyl cobinamide phosphate. Adenosyl cobyrinate hexaamide + D-1-Aminopropan-2-ol O-phosphate + ATP <=> Adenosyl cobinamide phosphate + ADP + Orthophosphate (R06529, EC 6.3.1.10). Catalysed by cobalamin biosynthesis protein CobC: BBN_2586; adenosylcobinamide-phosphate synthase: BBN_945, cobD.
5) Adenosyl cobinamide phosphate => Adenosine-GDP-cobinamide. Adenosyl cobinamide phosphate + GTP <=> Adenosine-GDP-cobinamide + Diphosphate (R05222, EC 2.7.7.62). Catalysed by adenosylcobinamide kinase / adenosylcobinamide-phosphate guanylyltransferase: BBN_2584.
6) New starting compound: Dimethylbenzimidazole => N1-(5-Phospho-alpha-D-ribosyl)-5,6-dimethylbenzimidazole. Nicotinate D-ribonucleotide + Dimethylbenzimidazole <=> Nicotinate + N1-(5-Phospho-alpha-D-ribosyl)-5,6-dimethylbenzimidazole + H+ (R04148, EC 2.4.2.21). Catalysed by nicotinate-nucleotide--dimethylbenzimidazole phosphoribosyltransferase: cobT (BBN_2591).
7) N1-(5-Phospho-alpha-D-ribosyl)-5,6-dimethylbenzimidazole => alpha-Ribazole. N1-(5-Phospho-alpha-D-ribosyl)-5,6-dimethylbenzimidazole + H2O <=> alpha-Ribazole + Orthophosphate (R04594, EC 3.1.3.73). Catalysed by alpha-ribazole phosphatase: cobC (BBN_2589).
8) Adenosine-GDP-cobinamide + alpha-Ribazole => Cobamide coenzyme. Cobamide coenzyme + GMP <=> Adenosine-GDP-cobinamide + alpha-Ribazole (R05223, EC 2.7.8.26). Catalysed by adenosylcobinamide-GDP ribazoletransferase: BBN_2590.

Cobalamin biosynthesis, anaerobic, uroporphyrinogen III => sirohydrochlorin => cobyrinate a,c-diamide (module M00924, partly present):
1) Uroporphyrinogen III => Precorrin 2. 2 S-Adenosyl-L-methionine + Uroporphyrinogen III <=> 2 S-Adenosyl-L-homocysteine + Precorrin 2 (R03194, EC 2.1.1.107). Catalysed by uroporphyrin-III C-methyltransferase: cobA (BBN_2609), cobA (BBN_4676); uroporphyrinogen III methyltransferase / synthase: BBN_2555.
2) Precorrin 2 => Sirohydrochlorin. Reaction R03947. No gene is listed for this step.
3) Sirohydrochlorin => Cobalt-sirohydrochlorin. Sirohydrochlorin + Cobalt ion <=> Cobalt-sirohydrochlorin + 2 H+ (R05807, EC 4.99.1.3). Catalysed by sirohydrochlorin cobaltochelatase: BBN_2608.
4) Cobalt-sirohydrochlorin => Cobalt-factor III. Cobalt-sirohydrochlorin + S-Adenosyl-L-methionine <=> Cobalt-factor III + S-Adenosyl-L-homocysteine (R05808, EC 2.1.1.151). Catalysed by precorrin-2/cobalt-factor-2 C20-methyltransferase: cobI (BBN_1747).
5) Cobalt-factor III => Cobalt-precorrin 4. S-Adenosyl-L-methionine + Cobalt-factor III + Reduced acceptor <=> S-Adenosyl-L-homocysteine + Cobalt-precorrin 4 + Acceptor (R11580, EC 2.1.1.272). Catalysed by cobalt-precorrin 5A hydrolase / cobalt-factor III methyltransferase / precorrin-3B C17-methyltransferase: cobJ (BBN_1748).
6) Cobalt-precorrin 4 => Cobalt-precorrin 5A. Cobalt-precorrin 4 + S-Adenosyl-L-methionine <=> Cobalt-precorrin 5A + S-Adenosyl-L-homocysteine (R05810, EC 2.1.1.271). Catalysed by precorrin-4/cobalt-precorrin-4 C11-methyltransferase: cobM (BBN_1741).
7) Cobalt-precorrin 5A => Cobalt-precorrin 5B. Cobalt-precorrin 5A + H2O <=> Cobalt-precorrin 5B + Acetaldehyde (R07772, EC 3.7.1.12). Catalysed by cobalt-precorrin 5A hydrolase: BBN_1757; cobalt-precorrin 5A hydrolase / cobalt-factor III methyltransferase / precorrin-3B C17-methyltransferase: cobJ.
8) Cobalt-precorrin 5B => Cobalt-precorrin 6. Cobalt-precorrin 5B + S-Adenosyl-L-methionine <=> Cobalt-precorrin 6 + S-Adenosyl-L-homocysteine (R07773, EC 2.1.1.195). Catalysed by cobalt-precorrin-5B (C1)-methyltransferase: cbiD (BBN_1743).
9) Cobalt-precorrin 6 => Cobalt-dihydro-precorrin 6. Cobalt-precorrin 6 + NADH + H+ <=> Cobalt-dihydro-precorrin 6 + NAD+ (R05812, EC 1.3.1.106). Catalysed by precorrin-6A/cobalt-precorrin-6A reductase: BBN_1742.
10) Cobalt-dihydro-precorrin 6 => Cobalt-precorrin 7. Cobalt-dihydro-precorrin 6 + S-Adenosyl-L-methionine <=> Cobalt-precorrin 7 + S-Adenosyl-L-homocysteine + CO2 (R07774, EC 2.1.1.196). Catalysed by precorrin-6B C5,15-methyltransferase / cobalt-precorrin-6B C5,C15-methyltransferase: cbiT (BBN_1744).
11) Cobalt-precorrin 7 => Cobalt-precorrin 8. Cobalt-precorrin 7 + S-Adenosyl-L-methionine <=> Cobalt-precorrin 8 + S-Adenosyl-L-homocysteine (R07775, EC 2.1.1.289). Catalysed by precorrin-6B C5,15-methyltransferase / cobalt-precorrin-6B C5,C15-methyltransferase: cbiT.
12) Cobalt-precorrin 8 <=> Cobyrinate (R05814, EC 5.4.99.60). Catalysed by precorrin-8X/cobalt-precorrin-8 methylmutase: BBN_1746.
13) Cobyrinate => Cob(II)yrinate a,c diamide. Cobyrinate + 2 L-Glutamine + 2 ATP + 2 H2O <=> Cob(II)yrinate a,c diamide + 2 L-Glutamate + 2 ADP + 2 Orthophosphate (R05815, EC 6.3.5.11). Catalysed by cobyrinic acid a,c-diamide synthase: BBN_1759.

Cobalamin biosynthesis, aerobic, uroporphyrinogen III => precorrin 2 => cobyrinate a,c-diamide (module M00925, partly present):
1) Uroporphyrinogen III => Precorrin 2. Reaction R03194 (cobA, BBN_2555), as in step 1 of module M00924.
2) Precorrin 2 => Precorrin 3A. S-Adenosyl-L-methionine + Precorrin 2 <=> S-Adenosyl-L-homocysteine + Precorrin 3A + H+ (R03948, EC 2.1.1.130). Catalysed by precorrin-2/cobalt-factor-2 C20-methyltransferase: cobI.
3) Precorrin 3A => Precorrin 3B. Precorrin 3A + Oxygen + NADH + H+ <=> Precorrin 3B + NAD+ + H2O (R05217, EC 1.14.13.83). Catalysed by precorrin-3B synthase: cobG (BBN_1745).
4) Precorrin 3B => Precorrin 4. S-Adenosyl-L-methionine + Precorrin 3B <=> S-Adenosyl-L-homocysteine + Precorrin 4 (R05180, EC 2.1.1.131). Catalysed by cobalt-precorrin 5A hydrolase / cobalt-factor III methyltransferase / precorrin-3B C17-methyltransferase: cobJ.
5) Precorrin 4 => Precorrin 5. S-Adenosyl-L-methionine + Precorrin 4 <=> S-Adenosyl-L-homocysteine + Precorrin 5 (R05181, EC 2.1.1.133). Catalysed by precorrin-4/cobalt-precorrin-4 C11-methyltransferase: cobM.
6) Precorrin 5 => Precorrin 6X. Reaction R05219. No gene is listed for this step.
7) Precorrin 6X => Precorrin 6Y. Precorrin 6Y + NADP+ <=> Precorrin 6X + NADPH + H+ (R05150, EC 1.3.1.54). Catalysed by precorrin-6A/cobalt-precorrin-6A reductase: BBN_1742.
8) Precorrin 6Y => Precorrin 8X. 2 S-Adenosyl-L-methionine + Precorrin 6Y <=> 2 S-Adenosyl-L-homocysteine + Precorrin 8X + CO2 (R05149, EC 2.1.1.132). Catalysed by precorrin-6B C5,15-methyltransferase / cobalt-precorrin-6B C5,C15-methyltransferase: cbiT.
9) Precorrin 8X <=> Hydrogenobyrinate (R05177, EC 5.4.99.61). Catalysed by precorrin-8X/cobalt-precorrin-8 methylmutase: BBN_1746.
10) Hydrogenobyrinate => Hydrogenobyrinate a,c diamide. Hydrogenobyrinate + 2 L-Glutamine + 2 ATP + 2 H2O <=> Hydrogenobyrinate a,c diamide + 2 Orthophosphate + 2 L-Glutamate + 2 ADP (R05224, EC 6.3.5.9). Catalysed by cobyrinic acid a,c-diamide synthase: BBN_1759.
11) Hydrogenobyrinate a,c diamide => Cob(II)yrinate a,c diamide. Hydrogenobyrinate a,c diamide + Cobalt ion + ATP + H2O <=> Cob(II)yrinate a,c diamide + Orthophosphate + ADP + H+ (R05227, EC 6.6.1.2). Catalysed by cobaltochelatase CobN: cobN (BBN_1754).

Heme biosynthesis, bacteria, glutamyl-tRNA => coproporphyrin III => heme (module M00926, partly present):
1) L-Glutamyl-tRNA(Glu) => (S)-4-Amino-5-oxopentanoate. Reaction R04109 (hemA), as in step 2 of module M00121.
2) (S)-4-Amino-5-oxopentanoate => 5-Aminolevulinate. Reaction R02272 (hemL, BBN_5658), as in step 3 of module M00121.
3) 5-Aminolevulinate => Porphobilinogen. Reaction R00036 (BBN_236), as in step 4 of module M00121.
4) Porphobilinogen => Hydroxymethylbilane. Reaction R00084 (hemC), as in step 5 of module M00121.
5) Hydroxymethylbilane => Uroporphyrinogen III. Reaction R03165 (BBN_2555), as in step 6 of module M00121.
6) Uroporphyrinogen III => Coproporphyrinogen III. Reaction R03197 (hemE), as in step 7 of module M00121.
7) Coproporphyrinogen III => Coproporphyrin III. Coproporphyrinogen III + 3 Oxygen <=> Coproporphyrin III + 3 Hydrogen peroxide (R04178, EC 1.3.3.15). Catalysed by protoporphyrinogen/coproporphyrinogen III oxidase: BBN_4712.
8) Coproporphyrin III => Fe-coproporphyrin III. Fe-coproporphyrin III + 2 H+ <=> Coproporphyrin III + Fe2+ (R11329, EC 4.99.1.9). Catalysed by protoporphyrin/coproporphyrin ferrochelatase: hemH.
9) Fe-coproporphyrin III => Heme. Reaction R11522. No gene is listed for this step.

Further reactions:
Cob(I)yrinate a,c diamide => Adenosyl cobyrinate a,c diamide. Cob(I)yrinate a,c diamide + ATP <=> Adenosyl cobyrinate a,c diamide + Triphosphate (R05220, EC 2.5.1.17). Catalysed by cob(I)alamin adenosyltransferase: BBN_596; cob(I)alamin adenosyltransferase: cobO.
Uroporphyrinogen I => Coproporphyrinogen I. Uroporphyrinogen I <=> Coproporphyrinogen I + 4 CO2 (R04972, EC 4.1.1.37). Catalysed by uroporphyrinogen decarboxylase: hemE.
Protoporphyrin => Magnesium protoporphyrin. ATP + Protoporphyrin + Magnesium cation + H2O <=> ADP + Orthophosphate + Magnesium protoporphyrin + 2 H+ (R03877, EC 6.6.1.1). Catalysed by magnesium chelatase subunit I: BBN_1753.
Fe2+ => Fe3+. Oxygen + 4 Fe2+ + 4 H+ <=> 4 Fe3+ + 2 H2O (R00078, EC 1.16.3.1). Catalysed by bacterioferritin: bfr (BBN_3775).
Heme => Heme O. Heme + H2O + trans,trans-Farnesyl diphosphate <=> Heme O + Diphosphate (R07411, EC 2.5.1.141). Catalysed by heme o synthase: cyoE (BBN_3069).
Heme O => Heme A. Heme O + H2O + 2 Acceptor <=> Heme A + 2 Reduced acceptor (R07412, EC 1.17.99.9). Catalysed by heme a synthase: BBN_3070.
Heme => Biliverdin-IX-delta + Fe2+. Heme + 3 Reduced acceptor + 3 Oxygen <=> Biliverdin-IX-delta + CO + Fe2+ + 3 Acceptor + 3 H2O (R11816, EC 1.14.99.58). Catalysed by heme oxygenase (biliverdin-IX-beta and delta-forming): BBN_138.
Heme => Biliverdin-IX-beta + Fe2+. Heme + 3 Reduced acceptor + 3 Oxygen <=> Biliverdin-IX-beta + CO + Fe2+ + 3 Acceptor + 3 H2O (R11817, EC 1.14.99.58). Catalysed by heme oxygenase (biliverdin-IX-beta and delta-forming): BBN_138.
Cob(I)alamin => Cobamide coenzyme. ATP + Cob(I)alamin <=> Triphosphate + Cobamide coenzyme (R01492, EC 2.5.1.17). Catalysed by cob(I)alamin adenosyltransferase: BBN_596; cob(I)alamin adenosyltransferase: cobO.
Cobinamide => Adenosyl cobinamide. ATP + Cobinamide <=> Triphosphate + Adenosyl cobinamide (R07268, EC 2.5.1.17). Catalysed by cob(I)alamin adenosyltransferase: BBN_596; cob(I)alamin adenosyltransferase: cobO.

Modules complete in this genome:
Heme biosynthesis, plants and bacteria, glutamate => heme (M00121)
Cobalamin biosynthesis, cobyrinate a,c-diamide => cobalamin (M00122)
